KBase model GCF_000972245.3: Folate biosynthesis
Organism: Priestia filamentosa
15 reactions and 17 genes.
The model file names no subsystems; reactions are grouped by the subsystem or pathway that their identifiers have in BiGG, VMH, KEGG or MetaCyc, so a group may be only a fragment of its pathway.

reaction | equation | compartment | EC | gene rule | PMID
5,6,7,8-tetrahydrobiopterin:NAD+ oxidoreductase | NADH + H+ + Dihydrobiopterin ⇌ NAD + Tetrahydrobiopterin | cytosol | 1.5.1.34, 1.6.99.7 | BEH_RS23850 and BEH_RS09005 and BEH_RS01120 and BEH_RS13785 and BEH_RS05075 | -
5,6,7,8-tetrahydrobiopterin:NADP+ oxidoreductase | NADPH + H+ + Dihydrobiopterin ⇌ NADP + Tetrahydrobiopterin | cytosol | 1.5.1.34 | BEH_RS23850 and BEH_RS09005 and BEH_RS01120 and BEH_RS13785 and BEH_RS05075 | -
chorismate:L-glutamine aminotransferase | L-Glutamine + Chorismate ⇌ L-Glutamate + ADC | cytosol | 2.6.1.85 | (BEH_RS00495 and BEH_RS02225) or BEH_RS00495 or BEH_RS00490 | -
7,8-dihydropteroate:L-glutamate ligase (ADP-forming) | ATP + L-Glutamate + Dihydropteroate → ADP + Phosphate + H+ + Dihydrofolate | cytosol | 6.3.2.12, 6.3.2.17 | BEH_RS20615 | -
Tetrahydrofolate:L-glutamate gamma-ligase (ADP-forming) | ATP + L-Glutamate + Tetrahydrofolate → ADP + Phosphate + H+ + THF-L-glutamate | cytosol | 6.3.2.17 | BEH_RS20615 | -
4-amino-4-deoxychorismate pyruvate-lyase | ADC → Pyruvate + H+ + ABEE | cytosol | 4.1.3.38 | BEH_RS00500 | -
2-amino-4-hydroxy-6-hydroxymethyl-7,8-dihydropteridine-diphosphate:4-aminobenzoate 2-amino-4-hydroxydihydropteridine-6-methenyltransferase | ABEE + 2-Amino-4-hydroxy-6-hydroxymethyl-7-8-dihydropteridinediphosphate → PPi + H+ + Dihydropteroate | cytosol | 2.5.1.15 | BEH_RS00505 | -
2-amino-4-hydroxy-6-hydroxymethyl-7,8-dihydropteridine:4-aminobenzoate 2-amino-4-hydroxydihydropteridine-6-methenyltransferase | ABEE + 6-hydroxymethyl dihydropterin ⇌ H2O + Dihydropteroate | cytosol | 2.5.1.15 | BEH_RS00505 | -
GTP 8,9-hydrolase | H2O + GTP → Formamidopyrimidine nucleoside triphosphate | cytosol | 3.5.4.16 | BEH_RS18860 | -
formamidopyrimidine nucleoside triphosphate amidohydrolase | H2O + Formamidopyrimidine nucleoside triphosphate ⇌ Formate + H+ + 2,5-Diaminopyrimidine nucleoside triphosphate | cytosol | 3.5.4.16 | BEH_RS18860 | -
2,5-Diaminopyrimidine nucleoside triphosphate mutase | 2,5-Diaminopyrimidine nucleoside triphosphate ⇌ 2,5-Diamino-6-(5'-triphosphoryl-3',4'-trihydroxy-2'-oxopentyl)- amino-4-oxopyrimidine | cytosol | 3.5.4.16 | BEH_RS18860 | -
2-Amino-4-hydroxy-6-(erythro-1,2,3-trihydroxypropyl) dihydropteridine triphosphate hydrolase | 2,5-Diamino-6-(5'-triphosphoryl-3',4'-trihydroxy-2'-oxopentyl)- amino-4-oxopyrimidine → H2O + 7,8-Dihydroneopterin 3'-triphosphate | cytosol | 3.5.4.16 | BEH_RS18860 | -
2-Amino-4-hydroxy-6-(erythro-1,2,3-trihydroxypropyl) dihydropteridine triphosphate phosphohydrolase (alkaline optimum) | 3 H2O + 7,8-Dihydroneopterin 3'-triphosphate → 3 Phosphate + 3 H+ + Dihydroneopterin | cytosol | 3.1.3.1 | BEH_RS03255 and BEH_RS16570 and BEH_RS15320 | -
2-amino-4-hydroxy-6-(D-erythro-1,2,3-trihydroxypropyl)-7,8-dihydropteridine glycolaldehyde-lyase | Dihydroneopterin ⇌ Glycolaldehyde + 6-hydroxymethyl dihydropterin | cytosol | 4.1.2.25 | BEH_RS00510 | -
ATP:2-amino-4-hydroxy-6-hydroxymethyl-7,8-dihydropteridine 6'-pyrophosphotransferase | ATP + 6-hydroxymethyl dihydropterin ⇌ AMP + H+ + 2-Amino-4-hydroxy-6-hydroxymethyl-7-8-dihydropteridinediphosphate | cytosol | 2.7.6.3 | BEH_RS00515 | -